Lipopolysaccharide biosynthesis in Pectobacterium carotovorum
Subsystem of 554.0 (lanl/friendlyNets), a genome-scale metabolic model of Pectobacterium carotovorum. It holds 19 reactions and 17 genes.
The model file names no subsystems; reactions are grouped by the subsystem or pathway that their identifiers have in BiGG, VMH, KEGG or MetaCyc, so a group may be only a fragment of its pathway.

reaction | equation | compartment | EC | gene rule | PMID
rxn02331_c0: phosphoenolpyruvate:D-arabinose-5-phosphate C-(1-carboxyvinyl)transferase (phosphate-hydrolysing, 2-carboxy-2-oxoethyl-forming) | H2O + Phosphoenolpyruvate + D-Arabinose5-phosphate → 3-Deoxy-D-manno-octulosonate8-phosphate + Phosphate | cytosol | 2.5.1.55, 4.1.2.16 | WP_181846776.1 | -
rxn02404_c0: 3-Deoxy-D-manno-octulosonate-8-phosphate 8-phosphohydrolase | H2O + 3-Deoxy-D-manno-octulosonate8-phosphate → KDO + Phosphate | cytosol | 3.1.3.45 | WP_012772999.1 | -
rxn02405_c0: CTP:3-deoxy-D-manno-octulosonate cytidylyltransferase | CTP + KDO → CMP-KDO + PPi + H+ | cytosol | 2.7.7.38 | WP_015840021.1 | -
rxn03439_c0: CMP-3-deoxy-D-manno-oct-2-ulosonate:(KDO)-lipid IVA 3-deoxy-D-manno-oct-2-ulosonate transferase | KDO-lipid IV(A) + CMP-KDO ⇌ CMP + H+ + kdo2-lipid iva | cytosol | 2.4.99.13 | WP_181845507.1 | -
rxn06865_c0: Endotoxin Synthesis (lauroyl transferase) | kdo2-lipid iva + Dodecanoyl-ACP → Lauroyl-KDO2-lipid IV(A) + ACP | cytosol | 2.3.1.-, 2.3.1.241 | WP_181844726.1 | -
rxn06848_c0: Endotoxin Synthesis (myristoyl transferase) | Lauroyl-KDO2-lipid IV(A) + Myristoyl-ACP → kdo2-lipid a + ACP | cytosol | 2.3.1.- | WP_015840074.1 | -
rxn03182_c0: CMP-3-deoxy-D-manno-oct-2-ulosonate:lipid IVA 3-deoxy-D-manno-oct-2-ulosonate transferase | CMP-KDO + Lipid IV(A) ⇌ CMP + H+ + KDO-lipid IV(A) | cytosol | 2.4.99.12 | WP_181845507.1 | -
rxn03917_c0: D-glycero-beta-D-manno-heptose-7-phosphate aldose-ketose-isomerase | Sedoheptulose7-phosphate ⇌ D-Glycero-D-manno-heptose7-phosphate | cytosol | 5.3.1.28 | WP_205947679.1 | -
rxn03918_c0: ATP:D-glycero-beta-D-manno-heptose 7-phosphate 1-phosphotransferase | D-Glycero-D-manno-heptose7-phosphate + ATP → D-Glycero-D-manno-heptose1-7-bisphosphate + ADP + H+ | cytosol | 2.7.1.167 | WP_015841550.1 or WP_015841550.1 | -
rxn03919_c0: D-glycero-beta-D-manno-heptose 1,7-bisphosphate 7-phosphohydrolase | H2O + D-Glycero-D-manno-heptose1-7-bisphosphate → D-Glycero-D-manno-heptose1-phosphate + Phosphate | cytosol | 3.1.3.82 | WP_015841488.1 | -
rxn03916_c0: ATP:D-glycero-beta-D-manno-heptose 1-phosphate adenylyltransferase | ATP + D-Glycero-D-manno-heptose1-phosphate → ADP-D-glycero-D-manno-heptose + PPi | cytosol | 2.7.7.70 | WP_015841550.1 or WP_015841550.1 | -
rxn03511_c0: ADP-D-glycero-D-manno-heptose 6-epimerase | ADP-D-glycero-D-manno-heptose ⇌ ADP-L-glycero-D-manno-heptose | cytosol | 5.1.3.20 | WP_015842179.1 | -
rxn06729_c0: (R)-3-Hydroxytetradecanoly-[acyl-carrier-protein]:UDP-N-acetyl-glucosamine 3-O-(3-hydroxytetradecanoyl)transferase | UDP-N-acetylglucosamine + H+ + HMA → UDP-3-O-(beta-hydroxymyristoyl)-N-acetylglucosamine + ACP | cytosol | 2.3.1.129 | acpP [WP_005970506.1] or WP_012773641.1 | -
rxn03146_c0: UDP-3-O-[(3R)-3-hydroxymyristoyl]-N-acetylglucosamine amidohydrolase | UDP-3-O-(beta-hydroxymyristoyl)-N-acetylglucosamine + H2O ⇌ Acetate + UDP-3-O-(beta-hydroxymyristoyl)-D-glucosamine | cytosol | 3.5.1.108 | WP_039490971.1 | -
rxn06723_c0: (3R)-3-hydroxymyristoyl-[acyl-carrier protein]:UDP-3-O-[(3R)-3-hydroxymyristoyl]-alpha-D-glucosamine N-acetyltransferase | UDP-3-O-(beta-hydroxymyristoyl)-D-glucosamine + HMA → UDP-2,3-bis(3-hydroxytetradecanoyl)glucosamine + ACP | cytosol | 2.3.1.191 | WP_194429716.1 | -
rxn03159_c0: UDP-2,3-bis(3-hydroxytetradecanoyl)glucosamine:2,3-bis-(3-hydroxytetradecanoyl)-alpha-D-glucosaminyl-1-phosphate 2,3-bis(3-hydroxytetradecanoyl)-glucosaminyltransferase | UDP-2,3-bis(3-hydroxytetradecanoyl)glucosamine + Lipid X ⇌ UDP + Lipid A disaccharide | cytosol | 2.4.1.182 | WP_194429717.1 | -
rxn03181_c0: ATP:2,3,2',3'-tetrakis(3-hydroxytetradecanoyl)-D-glucosaminyl-beta-D-1,6-glucosaminyl-alpha-phosphate 4-O'-phosphotransferase | Lipid A disaccharide + ATP → Lipid IV(A) + ADP + H+ | cytosol | 2.7.1.130 | WP_205948003.1 | -
rxn03130_c0: UDP-2,3-bis[(3R)-3-hydroxymyristoyl]-alpha-D-glucosamine 2,3-bis[(3R)-3-hydroxymyristoyl]-beta-D-glucosaminyl 1-phosphate phosphohydrolase | H2O + UDP-2,3-bis(3-hydroxytetradecanoyl)glucosamine → 2 H+ + UMP + Lipid X | cytosol | 3.6.1.54 | WP_181829063.1 | -
rxn16611_c0: D-glycero-alpha-D-manno-heptose 7-phosphate aldose-ketose-isomerase | Sedoheptulose7-phosphate ⇌ (5R)-5-[(1R)-1-hydroxy-2-(phosphonatooxy)ethyl]-alpha-D-lyxopyranose | cytosol | 5.3.1.28 | WP_205947679.1 | -